Propanoate metabolism - Achromobacter xylosoxidans NH44784-1996
KEGG pathway axo00640
Organism: Achromobacter xylosoxidans NH44784-1996 (Prokaryotes > Bacteria > Betaproteobacteria > Achromobacter)
Derived from the reference map by orthology, which does not show that the pathway is active here.
Class: Metabolism > Carbohydrate metabolism

Methylcitrate cycle (module M00982, complete in this genome)
Step 1: Oxaloacetate + Propanoyl-CoA <=> 2-Methylcitrate. 2-Methylcitrate + CoA <=> Propanoyl-CoA + Oxaloacetate + H2O (R00931, EC 2.3.3.5). Catalysed by 2-methylcitrate synthase: NH44784_004541.
Step 2: 2-Methylcitrate => 2-Methyl-trans-aconitate. 2-Methylcitrate <=> 2-Methyl-trans-aconitate + H2O (R11263, EC 4.2.1.117). Catalysed by 2-methylcitrate dehydratase (2-methyl-trans-aconitate forming): NH44784_028591.
Step 3: 2-Methyl-trans-aconitate <=> (Z)-But-2-ene-1,2,3-tricarboxylate (R11264, EC 5.3.3.-). Catalysed by 2-methylaconitate isomerase: NH44784_028581.
  Alternative to steps 2-3: 2-Methylcitrate => (Z)-But-2-ene-1,2,3-tricarboxylate. 2-Methylcitrate <=> (Z)-But-2-ene-1,2,3-tricarboxylate + H2O (R04424, EC 4.2.1.79). Catalysed by 2-methylcitrate dehydratase: NH44784_004551.
Step 4: (Z)-But-2-ene-1,2,3-tricarboxylate <=> (2S,3R)-3-Hydroxybutane-1,2,3-tricarboxylate. (2S,3R)-3-Hydroxybutane-1,2,3-tricarboxylate <=> (Z)-But-2-ene-1,2,3-tricarboxylate + H2O (R04425, EC 4.2.1.99). Catalysed by aconitate hydratase 2 / 2-methylisocitrate dehydratase: NH44784_036531; aconitate hydratase A / 2-methylisocitrate dehydratase: NH44784_032441, NH44784_060381.
Step 5: (2S,3R)-3-Hydroxybutane-1,2,3-tricarboxylate <=> Succinate. (2S,3R)-3-Hydroxybutane-1,2,3-tricarboxylate <=> Pyruvate + Succinate (R00409, EC 4.1.3.30). Catalysed by isocitrate/methylisocitrate lyase: NH44784_063551; methylisocitrate lyase: NH44784_004531.
Step 6: Succinate => Fumarate. Quinone + Succinate <=> Hydroquinone + Fumarate (R02164, EC 1.3.5.1). Catalysed by succinate dehydrogenase flavoprotein subunit: NH44784_004481; succinate dehydrogenase iron-sulfur subunit: NH44784_004471; succinate dehydrogenase cytochrome b subunit: NH44784_004501; succinate dehydrogenase membrane anchor subunit: NH44784_004491.
Step 7: Fumarate => (S)-Malate. (S)-Malate <=> Fumarate + H2O (R01082, EC 4.2.1.2). Catalysed by fumarate hydratase, class I: NH44784_012591, NH44784_028431; fumarate hydratase, class II: NH44784_012261.
Step 8: (S)-Malate => Oxaloacetate. (S)-Malate + NAD+ <=> Oxaloacetate + NADH + H+ (R00342, EC 1.1.1.37). Catalysed by malate dehydrogenase: NH44784_004521. Alternatively: (S)-Malate + Quinone <=> Oxaloacetate + Hydroquinone (R00361, EC 1.1.5.4). Catalysed by malate dehydrogenase (quinone): NH44784_047461.

Further reactions
  Propanoyl-CoA <=> Propenoyl-CoA. Electron-transferring flavoprotein + Propanoyl-CoA <=> Reduced electron-transferring flavoprotein + Propenoyl-CoA (R04432, EC 1.3.8.1). Catalysed by butyryl-CoA dehydrogenase: NH44784_044311.
  Propenoyl-CoA <=> 3-Hydroxypropionyl-CoA. 3-Hydroxypropionyl-CoA <=> Propenoyl-CoA + H2O (R03045, EC 4.2.1.17). Catalysed by enoyl-CoA hydratase: NH44784_018051; 3-hydroxyacyl-CoA dehydrogenase / enoyl-CoA hydratase / 3-hydroxybutyryl-CoA epimerase: NH44784_061101.
  3-Oxopropanoate => Acetyl-CoA. 3-Oxopropanoate + CoA + NAD+ <=> Acetyl-CoA + CO2 + NADH + H+ (R00705, EC 1.2.1.18, 1.2.1.27). Catalysed by malonate-semialdehyde dehydrogenase (acetylating) / methylmalonate-semialdehyde dehydrogenase: NH44784_005021, NH44784_029371.
  3-Oxopropanoate => Acetyl-CoA. 3-Oxopropanoate + CoA + NADP+ <=> Acetyl-CoA + CO2 + NADPH + H+ (R00706, EC 1.2.1.18). Catalysed by malonate-semialdehyde dehydrogenase (acetylating) / methylmalonate-semialdehyde dehydrogenase: NH44784_005021, NH44784_029371.
  Propanoyl-CoA <=> Propionyladenylate. Propionyladenylate + CoA <=> AMP + Propanoyl-CoA (R00926, EC 6.2.1.1, 6.2.1.17). Catalysed by acetyl-CoA synthetase: NH44784_004631, NH44784_004931, NH44784_040191; propionyl-CoA synthetase: NH44784_004971.
  Propionyladenylate <=> Propanoate. ATP + Propanoate <=> Diphosphate + Propionyladenylate (R01354, EC 6.2.1.1, 6.2.1.17). Catalysed by acetyl-CoA synthetase: NH44784_004631, NH44784_004931, NH44784_040191; propionyl-CoA synthetase: NH44784_004971.
  Propanoyl phosphate <=> Propanoyl-CoA. Propanoyl-CoA + Orthophosphate <=> Propanoyl phosphate + CoA (R00921, EC 2.3.1.8). Catalysed by phosphate acetyltransferase: NH44784_034461, NH44784_049991.
  Thiamin diphosphate + 2-Oxobutanoate => 2-(alpha-Hydroxypropyl)thiamine diphosphate. 2-Oxobutanoate + Thiamin diphosphate <=> 2-(alpha-Hydroxypropyl)thiamine diphosphate + CO2 (R10996, EC 1.2.4.4). Catalysed by 2-oxoisovalerate dehydrogenase E1 component subunit alpha: NH44784_041801; 2-oxoisovalerate dehydrogenase E1 component subunit beta: NH44784_041811; 2-oxoisovalerate dehydrogenase E1 component: NH44784_027041.
  2-(alpha-Hydroxypropyl)thiamine diphosphate + Enzyme N6-(lipoyl)lysine <=> Enzyme N6-(S-propyldihydrolipoyl)lysine + Thiamin diphosphate (R10997, EC 1.2.4.4). Catalysed by 2-oxoisovalerate dehydrogenase E1 component subunit alpha: NH44784_041801; 2-oxoisovalerate dehydrogenase E1 component subunit beta: NH44784_041811; 2-oxoisovalerate dehydrogenase E1 component: NH44784_027041.
  Enzyme N6-(S-propyldihydrolipoyl)lysine => Enzyme N6-(dihydrolipoyl)lysine + Propanoyl-CoA. Propanoyl-CoA + Enzyme N6-(dihydrolipoyl)lysine <=> CoA + Enzyme N6-(S-propyldihydrolipoyl)lysine (R10998, EC 2.3.1.168). Catalysed by 2-oxoisovalerate dehydrogenase E2 component (dihydrolipoyl transacylase): NH44784_041821.
  Enzyme N6-(dihydrolipoyl)lysine => Enzyme N6-(lipoyl)lysine. Enzyme N6-(dihydrolipoyl)lysine + NAD+ <=> Enzyme N6-(lipoyl)lysine + NADH + H+ (R07618, EC 1.8.1.4). Catalysed by dihydrolipoyl dehydrogenase: NH44784_004311, NH44784_027011, NH44784_041831, NH44784_042391, NH44784_044821.
  Propanoate <=> Propanoyl phosphate. ATP + Propanoate <=> ADP + Propanoyl phosphate (R01353, EC 2.7.2.1). Catalysed by acetate kinase: NH44784_034451.
  3-Oxopropanoate <=> beta-Alanine. L-Alanine + 3-Oxopropanoate <=> Pyruvate + beta-Alanine (R00907, EC 2.6.1.18). Catalysed by beta-alanine--pyruvate transaminase: NH44784_004901, NH44784_029381.
  beta-Alanine <=> 3-Oxopropanoate. beta-Alanine + 2-Oxoglutarate <=> 3-Oxopropanoate + L-Glutamate (R00908, EC 2.6.1.19). Catalysed by 4-aminobutyrate aminotransferase: NH44784_060811.
  Acetyl-CoA => Malonyl-CoA. ATP + Acetyl-CoA + HCO3- <=> ADP + Orthophosphate + Malonyl-CoA (R00742, EC 6.4.1.2). Catalysed by acetyl-CoA carboxylase, biotin carboxylase subunit: NH44784_015471, NH44784_019871; acetyl-CoA carboxylase biotin carboxyl carrier protein: NH44784_015481, NH44784_019881.
  Malonyl-CoA => Acetyl-CoA. Malonyl-CoA <=> Acetyl-CoA + CO2 (R00233, EC 4.1.1.9). Catalysed by malonyl-CoA decarboxylase: NH44784_063911.
  (S)-Methylmalonate semialdehyde => Propanoyl-CoA. (S)-Methylmalonate semialdehyde + CoA + NAD+ <=> Propanoyl-CoA + CO2 + NADH + H+ (R00935, EC 1.2.1.27). Catalysed by malonate-semialdehyde dehydrogenase (acetylating) / methylmalonate-semialdehyde dehydrogenase: NH44784_005021, NH44784_029371.
  Succinate <=> Succinyl-CoA. ATP + Succinate + CoA <=> ADP + Orthophosphate + Succinyl-CoA (R00405, EC 6.2.1.5). Catalysed by succinyl-CoA synthetase alpha subunit: NH44784_002221; succinyl-CoA synthetase beta subunit: NH44784_002231.
  2-Hydroxybutanoic acid <=> 2-Oxobutanoate. 2-Hydroxybutanoic acid + NAD+ <=> 2-Oxobutanoate + NADH + H+ (R01000, EC 1.1.1.27). Catalysed by L-lactate dehydrogenase: NH44784_025091.
  Hydroxyacetone => Propane-1,2-diol. Propane-1,2-diol + NAD+ <=> Hydroxyacetone + NADH + H+ (R10717, EC 1.1.1.6). Catalysed by glycerol dehydrogenase: NH44784_060201.
  Methylglyoxal => Hydroxyacetone. Methylglyoxal + NADH + H+ <=> Hydroxyacetone + NAD+ (R10718, EC 1.1.1.-). Catalysed by methylglyoxal reductase: NH44784_052321.
  (S)-Lactaldehyde <=> Methylglyoxal. (S)-Lactaldehyde + NAD+ <=> Methylglyoxal + NADH + H+ (R10715, EC 1.1.1.6). Catalysed by glycerol dehydrogenase: NH44784_060201.

Other genes on the map
  NH44784_061691: Acetyl-coenzyme
  NH44784_005431: Acetyl-coenzyme

Modules complete in this genome
  Methylcitrate cycle (M00982)
